# Biosynthesis of nucleotide sugars - Sphingomonas naphthae
KEGG pathway snap01250
Organism: Sphingomonas naphthae (Prokaryotes > Bacteria > Alphaproteobacteria > Sphingomonas)
Genes are placed on KEGG's reference pathway by orthology. The organism may not use every step.
Class: Pathway map

UDP-MurNAc biosynthesis, Fru-6P => UDP-MurNAc (module M00995, complete in this genome)
Step 1: D-Fructose 6-phosphate => D-Glucosamine 6-phosphate. L-Glutamine + D-Fructose 6-phosphate <=> L-Glutamate + D-Glucosamine 6-phosphate (R00768, EC 2.6.1.16). Catalysed by glutamine---fructose-6-phosphate transaminase (isomerizing): glmS (PQ455_05690).
Step 2: D-Glucosamine 6-phosphate => alpha-D-Glucosamine 1-phosphate. alpha-D-Glucosamine 1-phosphate <=> D-Glucosamine 6-phosphate (R02060, EC 5.4.2.10). Catalysed by phosphoglucosamine mutase: glmM (PQ455_02450).
Step 3: alpha-D-Glucosamine 1-phosphate => N-Acetyl-alpha-D-glucosamine 1-phosphate. Acetyl-CoA + alpha-D-Glucosamine 1-phosphate <=> CoA + N-Acetyl-alpha-D-glucosamine 1-phosphate (R05332, EC 2.3.1.157). Catalysed by bifunctional UDP-N-acetylglucosamine pyrophosphorylase / glucosamine-1-phosphate N-acetyltransferase: glmU (PQ455_05675).
Step 4: N-Acetyl-alpha-D-glucosamine 1-phosphate => UDP-N-acetyl-alpha-D-glucosamine. UTP + N-Acetyl-alpha-D-glucosamine 1-phosphate <=> Diphosphate + UDP-N-acetyl-alpha-D-glucosamine (R00416, EC 2.7.7.23). Catalysed by bifunctional UDP-N-acetylglucosamine pyrophosphorylase / glucosamine-1-phosphate N-acetyltransferase: glmU.
Step 5: UDP-N-acetyl-alpha-D-glucosamine => UDP-N-acetyl-3-(1-carboxyvinyl)-D-glucosamine. Phosphoenolpyruvate + UDP-N-acetyl-alpha-D-glucosamine <=> UDP-N-acetyl-3-(1-carboxyvinyl)-D-glucosamine + Orthophosphate (R00660, EC 2.5.1.7). Catalysed by UDP-N-acetylglucosamine 1-carboxyvinyltransferase: murA (PQ455_10295).
Step 6: UDP-N-acetyl-3-(1-carboxyvinyl)-D-glucosamine => UDP-N-acetylmuramate. UDP-N-acetylmuramate + NAD+ <=> UDP-N-acetyl-3-(1-carboxyvinyl)-D-glucosamine + NADH + H+ (R03191, EC 1.3.1.98). Catalysed by UDP-N-acetylmuramate dehydrogenase: murB (PQ455_01920). Alternatively: UDP-N-acetylmuramate + NADP+ <=> UDP-N-acetyl-3-(1-carboxyvinyl)-D-glucosamine + NADPH + H+ (R03192, EC 1.3.1.98). Catalysed by UDP-N-acetylmuramate dehydrogenase: murB.

GDP-Man biosynthesis, Fru-6P => GDP-Man (module M01000, complete in this genome)
Step 1: D-Fructose 6-phosphate <=> D-Mannose 6-phosphate. D-Mannose 6-phosphate <=> D-Fructose 6-phosphate (R00772, EC 5.3.1.8). Catalysed by mannose-6-phosphate isomerase: PQ455_12210; mannose-1-phosphate guanylyltransferase / mannose-6-phosphate isomerase: PQ455_18755; mannose-6-phosphate isomerase: PQ455_08250.
Step 2: D-Mannose 6-phosphate <=> D-Mannose 1-phosphate (R01818, EC 5.4.2.8). Catalysed by phosphomannomutase: PQ455_13820.
Step 3: D-Mannose 1-phosphate => GDP-mannose. GTP + D-Mannose 1-phosphate <=> Diphosphate + GDP-mannose (R00885, EC 2.7.7.13). Catalysed by mannose-1-phosphate guanylyltransferase / mannose-6-phosphate isomerase: PQ455_18755.

GDP-D-Rha biosynthesis, GDP-Man => GDP-D-Rha (module M01018, complete in this genome)
Step 1: GDP-mannose => GDP-4-dehydro-6-deoxy-D-mannose. GDP-mannose <=> GDP-4-dehydro-6-deoxy-D-mannose + H2O (R00888, EC 4.2.1.47). Catalysed by GDPmannose 4,6-dehydratase: gmd (PQ455_06370), gmd (PQ455_06380).
Step 2: GDP-4-dehydro-6-deoxy-D-mannose => GDP-6-deoxy-D-mannose. GDP-6-deoxy-D-mannose + NAD+ <=> GDP-4-dehydro-6-deoxy-D-mannose + NADH + H+ (R03397, EC 1.1.1.281). Catalysed by GDP-4-dehydro-6-deoxy-D-mannose reductase: PQ455_06375. Alternatively: GDP-6-deoxy-D-mannose + NADP+ <=> GDP-4-dehydro-6-deoxy-D-mannose + NADPH + H+ (R03399, EC 1.1.1.281). Catalysed by GDP-4-dehydro-6-deoxy-D-mannose reductase: PQ455_06375.

UDP-GlcA/GalA biosynthesis, UDP-Glc => UDP-GlcA => UDP-GalA (module M00999, complete in this genome)
Step 1: UDP-glucose => UDP-glucuronate. UDP-glucose + H2O + 2 NAD+ <=> UDP-glucuronate + 2 NADH + 2 H+ (R00286, EC 1.1.1.22). Catalysed by UDPglucose 6-dehydrogenase: PQ455_02100.
Step 2: UDP-glucuronate <=> UDP-D-galacturonate (R01385, EC 5.1.3.6). Catalysed by UDP-glucuronate 4-epimerase: PQ455_14800.

ADP-LDmanHep biosynthesis, sedoheptulose-7P => ADP-LDmanHep (module M00064, partly present)
Step 1: Sedoheptulose 7-phosphate => D-glycero-beta-D-manno-Heptose 7-phosphate. Reaction R05645. No gene is listed for this step.
Step 2: D-glycero-beta-D-manno-Heptose 7-phosphate => D-glycero-beta-D-manno-Heptose 1,7-bisphosphate. ATP + D-glycero-beta-D-manno-Heptose 7-phosphate <=> ADP + D-glycero-beta-D-manno-Heptose 1,7-bisphosphate (R05646, EC 2.7.1.167). Catalysed by D-beta-D-heptose 7-phosphate kinase / D-beta-D-heptose 1-phosphate adenosyltransferase: rfaE1 (PQ455_08245).
Step 3: D-glycero-beta-D-manno-Heptose 1,7-bisphosphate => D-glycero-beta-D-manno-Heptose 1-phosphate. D-glycero-beta-D-manno-Heptose 1,7-bisphosphate + H2O <=> D-glycero-beta-D-manno-Heptose 1-phosphate + Orthophosphate (R05647, EC 3.1.3.82). Catalysed by D-glycero-D-manno-heptose 1,7-bisphosphate phosphatase: PQ455_08230.
Step 4: D-glycero-beta-D-manno-Heptose 1-phosphate => ADP-D-glycero-beta-D-manno-heptose. ATP + D-glycero-beta-D-manno-Heptose 1-phosphate <=> Diphosphate + ADP-D-glycero-beta-D-manno-heptose (R05644, EC 2.7.7.70). Catalysed by D-beta-D-heptose 7-phosphate kinase / D-beta-D-heptose 1-phosphate adenosyltransferase: rfaE1.
Step 5: ADP-D-glycero-beta-D-manno-heptose <=> ADP-L-glycero-beta-D-manno-heptose (R05176, EC 5.1.3.20). Catalysed by ADP-L-glycero-D-manno-heptose 6-epimerase: rfaD (PQ455_08240).

CMP-KDO biosynthesis, ribulose-5P => CMP-KDO (module M00063, partly present)
Step 1: D-Ribulose 5-phosphate => D-Arabinose 5-phosphate. D-Arabinose 5-phosphate <=> D-Ribulose 5-phosphate (R01530, EC 5.3.1.13). Catalysed by arabinose-5-phosphate isomerase: PQ455_06360.
Step 2: D-Arabinose 5-phosphate => 3-Deoxy-D-manno-octulosonate 8-phosphate. 3-Deoxy-D-manno-octulosonate 8-phosphate + Orthophosphate <=> Phosphoenolpyruvate + D-Arabinose 5-phosphate + H2O (R03254, EC 2.5.1.55). Catalysed by 2-dehydro-3-deoxyphosphooctonate aldolase (KDO 8-P synthase): kdsA (PQ455_06455).
Step 3: 3-Deoxy-D-manno-octulosonate 8-phosphate => 3-Deoxy-D-manno-octulosonate. Reaction R03350. No gene is listed for this step.
Step 4: 3-Deoxy-D-manno-octulosonate => CMP-3-deoxy-D-manno-octulosonate. CTP + 3-Deoxy-D-manno-octulosonate <=> Diphosphate + CMP-3-deoxy-D-manno-octulosonate (R03351, EC 2.7.7.38). Catalysed by 3-deoxy-manno-octulosonate cytidylyltransferase (CMP-KDO synthetase): kdsB (PQ455_08260).

dTDP-L-Rha biosynthesis, Glc-1P => dTDP-L-Rha (module M00793, partly present)
Step 1: D-Glucose 1-phosphate => dTDP-glucose. dTTP + D-Glucose 1-phosphate <=> Diphosphate + dTDP-glucose (R02328, EC 2.7.7.24). Catalysed by glucose-1-phosphate thymidylyltransferase: rfbA (PQ455_06295).
Step 2: dTDP-glucose => dTDP-4-oxo-6-deoxy-D-glucose. dTDP-glucose <=> dTDP-4-oxo-6-deoxy-D-glucose + H2O (R06513, EC 4.2.1.46). Catalysed by dTDP-glucose 4,6-dehydratase: rfbB (PQ455_06300).
Step 3: dTDP-4-oxo-6-deoxy-D-glucose <=> dTDP-4-dehydro-beta-L-rhamnose (R06514, EC 5.1.3.13). Catalysed by dTDP-4-dehydrorhamnose 3,5-epimerase: rfbC (PQ455_09530).
Step 4: dTDP-4-dehydro-beta-L-rhamnose => dTDP-L-rhamnose. Reaction R02777. No gene is listed for this step.

UDP-MurNAc biosynthesis, anhMurNAc => UDP-MurNAc (module M00996, partly present)
Step 1: 1,6-Anhydro-N-acetyl-beta-muramate => N-Acetylmuramic acid 6-phosphate. ATP + 1,6-Anhydro-N-acetyl-beta-muramate + H2O <=> ADP + N-Acetylmuramic acid 6-phosphate (R12755, EC 2.7.1.170). Catalysed by anhydro-N-acetylmuramic acid kinase: PQ455_16520.
Step 2: N-Acetylmuramic acid 6-phosphate => N-Acetylmuramate. Reaction R11785. No gene is listed for this step.
Step 3: N-Acetylmuramate => N-Acetylmuramic acid alpha-1-phosphate. N-Acetylmuramate + ATP <=> N-Acetylmuramic acid alpha-1-phosphate + ADP (R11024, EC 2.7.1.221). Catalysed by N-acetylmuramate 1-kinase: PQ455_06330.
Step 4: N-Acetylmuramic acid alpha-1-phosphate => UDP-N-acetylmuramate. N-Acetylmuramic acid alpha-1-phosphate + UTP <=> UDP-N-acetylmuramate + Diphosphate (R11025, EC 2.7.7.99). Catalysed by N-acetyl-alpha-D-muramate 1-phosphate uridylyltransferase: PQ455_06335.

UDP-Glc biosynthesis, Glc => UDP-Glc (module M00549, partly present)
Step 1: alpha-D-Glucose => alpha-D-Glucose 6-phosphate. ATP + alpha-D-Glucose <=> ADP + alpha-D-Glucose 6-phosphate (R01786, EC 2.7.1.2). Catalysed by glucokinase: glk (PQ455_12370).
Step 2: alpha-D-Glucose 6-phosphate => D-Glucose 1-phosphate. Reaction R00959. No gene is listed for this step.
Step 3: D-Glucose 1-phosphate => UDP-glucose. UTP + D-Glucose 1-phosphate <=> Diphosphate + UDP-glucose (R00289, EC 2.7.7.9). Catalysed by UTP--glucose-1-phosphate uridylyltransferase: galU (PQ455_00540).

Further reactions
- D-Glucose 1-phosphate => CDP-glucose. CTP + D-Glucose 1-phosphate <=> Diphosphate + CDP-glucose (R00956, EC 2.7.7.33). Catalysed by glucose-1-phosphate cytidylyltransferase: rfbF (PQ455_09520).
- D-glycero-alpha-D-manno-Heptose 1,7-bisphosphate => D-glycero-alpha-D-manno-Heptose 1-phosphate. D-glycero-alpha-D-manno-Heptose 1,7-bisphosphate + H2O <=> D-glycero-alpha-D-manno-Heptose 1-phosphate + Orthophosphate (R09771, EC 3.1.3.83). Catalysed by D-glycero-D-manno-heptose 1,7-bisphosphate phosphatase: PQ455_08230.
- dTDP-4-oxo-6-deoxy-D-glucose => dTDP-4-amino-4,6-dideoxy-D-galactose. dTDP-4-amino-4,6-dideoxy-D-galactose + 2-Oxoglutarate <=> dTDP-4-oxo-6-deoxy-D-glucose + L-Glutamate (R04438, EC 2.6.1.59). Catalysed by dTDP-4-amino-4,6-dideoxygalactose transaminase: rffA (PQ455_05000).
- UDP-glucuronate => UDP-D-xylose. UDP-glucuronate <=> UDP-D-xylose + CO2 (R01384, EC 4.1.1.35). Catalysed by UDP-glucuronate decarboxylase: PQ455_18020.
- GDP-4-dehydro-6-deoxy-D-mannose => GDP-L-fucose. GDP-L-fucose + NADP+ <=> GDP-4-dehydro-6-deoxy-D-mannose + NADPH + H+ (R05692, EC 1.1.1.271). Catalysed by GDP-L-fucose synthase: PQ455_06365.
- UDP-N-acetyl-alpha-D-glucosamine <=> UDP-N-acetyl-D-mannosamine (R00420, EC 5.1.3.14). Catalysed by UDP-N-acetylglucosamine 2-epimerase (non-hydrolysing): wecB (PQ455_08795).
- UDP-glucose <=> UDP-alpha-D-galactose (R00291, EC 5.1.3.2). Catalysed by UDP-glucose 4-epimerase: galE (PQ455_02105).
- D-Glucose 1-phosphate => ADP-glucose. ATP + D-Glucose 1-phosphate <=> Diphosphate + ADP-glucose (R00948, EC 2.7.7.27). Catalysed by glucose-1-phosphate adenylyltransferase: glgC (PQ455_03500).
- alpha-D-Glucose 6-phosphate <=> D-Fructose 6-phosphate (R13199, EC 5.3.1.9). Catalysed by glucose-6-phosphate isomerase: pgi (PQ455_06785).
- N-Acetyl-D-glucosamine => N-Acetyl-alpha-D-glucosamine 1-phosphate. N-Acetyl-D-glucosamine + ATP <=> N-Acetyl-alpha-D-glucosamine 1-phosphate + ADP (R08968, EC 2.7.1.162, 2.7.1.-). Catalysed by N-acetylmuramate 1-kinase: PQ455_06330.
- D-Fructose => D-Fructose 6-phosphate. ATP + D-Fructose <=> ADP + D-Fructose 6-phosphate (R00760, EC 2.7.1.4). Catalysed by fructokinase: PQ455_07030.

Modules complete in this genome
- UDP-GlcNAc biosynthesis, prokaryotes, Fru-6P => UDP-GlcNAc (M00909)
- UDP-MurNAc biosynthesis, Fru-6P => UDP-MurNAc (M00995)
- GDP-L-Fuc biosynthesis, GDP-Man => GDP-L-Fuc (M01016)
- UDP-GlcA/GalA biosynthesis, UDP-Glc => UDP-GlcA => UDP-GalA (M00999)
- GDP-Man biosynthesis, Fru-6P => GDP-Man (M01000)
- GDP-D-Rha biosynthesis, GDP-Man => GDP-D-Rha (M01018)
